coenzyme A biosynthesis I (prokaryotic) in Eubacterium limosum
Subsystem of Generated by homology with MetaCyc database (JunGeng/Microbiota-D3), a genome-scale metabolic model of Eubacterium limosum. It holds 4 reactions and 3 genes.

reaction | equation | compartment | EC | gene rule | PMID
phosphopantothenoylcysteine synthetase | (R)-4'-phosphopantothenate + CTP + L-cysteine => CMP + diphosphate + H+ + (R)-4'-phosphopantothenoyl-L-cysteine | system | 6.3.2.5 | coaBC [WP_013380560.1] | -
phosphopantothenoylcysteine decarboxylase;4'-phosphopantothenoylcysteine decarboxylase | H+ + (R)-4'-phosphopantothenoyl-L-cysteine => CO2 + 4'-phosphopantetheine | system | 4.1.1.36 | coaBC [WP_013380560.1] | -
4'-phosphopantetheine adenylyltransferase;pantetheine-phosphate adenylyltransferase;4'-phosphopantotheine adenylyltransferase | ATP + 4'-phosphopantetheine + H+ => 3'-dephospho-CoA + diphosphate | system | 2.7.7.3 | coaD [WP_038352627.1] | -
dephospho-CoA kinase | ATP + 3'-dephospho-CoA => ADP + CoA + H+ | system | 2.7.1.24 | coaE [WP_038354133.1] | -

Genes: coaE, coaBC, coaD